Phosphatidylethanolamine Biosynthesis PE(18:3(6Z,9Z,12Z)/14:1(9Z)) (SMP0015317, PW016189)

Organism: Homo sapiens
Category: Metabolite Pathway / Metabolic

Reactions and transport:
1. PC(18:3(6Z,9Z,12Z)/14:1(9Z)) + L-Serine => Choline + PS(18:3(6Z,9Z,12Z)/14:1(9Z)); catalysed by Phosphatidylserine synthase 1 (PTDSS1); EC 2.7.8.-
2. PS(18:3(6Z,9Z,12Z)/14:1(9Z)) => PE(18:3(6Z,9Z,12Z)/14:1(9Z)) + Carbon dioxide; catalysed by Phosphatidylserine decarboxylase proenzyme (PISD)
3. Ethanolamine + Adenosine triphosphate => Adenosine diphosphate + Hydrogen Ion + O-Phosphoethanolamine; catalysed by Choline kinase alpha (CHKA); EC 2.7.1.82
4. Cytidine triphosphate + O-Phosphoethanolamine => CDP-Ethanolamine + Pyrophosphate; catalysed by Ethanolamine-phosphate cytidylyltransferase (PCYT2); EC 2.7.7.14
5. DG(18:3(6Z,9Z,12Z)/14:1(9Z)/0:0) + CDP-Ethanolamine => Cytidine monophosphate + PE(18:3(6Z,9Z,12Z)/14:1(9Z)); catalysed by Choline/ethanolaminephosphotransferase 1 (CEPT1)

Linked pathways:
Phosphatidylcholine Biosynthesis via PC(18:3(6Z,9Z,12Z)/14:1(9Z))

Proteins:
Phosphatidylserine synthase 1 (PTDSS1, P48651); Phosphatidylserine decarboxylase proenzyme (PISD, Q9UG56); Ethanolamine-phosphate cytidylyltransferase (PCYT2, Q99447); Choline/ethanolaminephosphotransferase 1 (CEPT1, Q9Y6K0); Choline kinase alpha (CHKA, P35790)

Metabolites:
Adenosine diphosphate; Adenosine triphosphate; CDP-Ethanolamine; Carbon dioxide; Choline; Cytidine monophosphate; Cytidine triphosphate; DG(18:3(6Z,9Z,12Z)/14:1(9Z)/0:0); Ethanolamine; Hydrogen Ion; L-Serine; O-Phosphoethanolamine; PC(18:3(6Z,9Z,12Z)/14:1(9Z)); PE(18:3(6Z,9Z,12Z)/14:1(9Z)); PS(18:3(6Z,9Z,12Z)/14:1(9Z)); Pyrophosphate

Description:
Phosphatidylethanolamines (PE) are a class of phospholipids that incorporate a phosphoric acid headgroup into a diacylglycerol backbone. They are the second most abundant phospholipid in eukaryotic cell membranes, and contrary to phosphatidylcholine, it is concentrated with phosphatidylserine in the cell membrane's inner leaflet. In Homo sapiens, there exist two phosphatidylethanolamine biosynthesis pathways. In the visualization, all enzymes that are dark green in colour are membrane-localized. The first pathway synthesizes phosphatidylethanolamine from ethanolamine via the Kennedy pathway. First, the cytosol-localized enzyme choline/ethanolamine kinase catalyzes the conversion of choline into phosphocholine. Second, choline-phosphate cytidylyltransferase, localized to the endoplasmic reticulum membrane, catalyzes the conversion of phosphocholine to CDP-choline. Last, choline/ethanolaminephosphotransferase catalyzes phosphatidylcholine biosynthesis from CDP-choline. It requires either magnesium or manganese ions as cofactors. Phosphatidylethanolamine is also synthesized from phosphatidylserine at the mitochondrial inner membrane by phosphatidylserine decarboxylase. Phosphatidylserine, itself, is synthesized using a base-exchange reaction with phosphatidylcholine. This reaction is catalyzed by phosphatidylserine synthase which is located in the endoplasmic reticulum membrane.

References:
PMID 22791820, PMID 10893425, PMID 19915674, PMID 1618328, PMID 16554811, PMID 15489334, PMID 9083101, PMID 14702039